iECUMN_1333 (pascalaldo/bigg_models_data): Aromatic Acid Breakdown
Organism: an organism or community that the file does not name
4 reactions and 8 genes.

1. OPET decarboxylase (OPETDC)
   5-Carboxy-2-oxohept-3-enedioate -> CO2 + 2-Hydroxyhepta-2-4-dienedioate  (cytosol)
   Genes: ECUMN_4975

2. HPA permease (3HOXPACt2pp)
   H+ [periplasm] + 3 Hydroxyphenylacetic acid [periplasm] -> 3 Hydroxyphenylacetic acid [cytosol] + H+ [cytosol]
   Genes: ECUMN_4968

3. HPA monooxygenase (3HPAOX), EC 1.14.13.3, 1.14.14.9
   NADH + H+ + 3 Hydroxyphenylacetic acid + O2 -> H2O + NAD+ + 3-4-Dihydroxyphenylacetate  (cytosol)
   Genes: ECUMN_4965 and ECUMN_4966

4. Phenylacetic acid transport via outer membrane porin (PACt1)
   Phenylacetic acid [extracellular space] <-> Phenylacetic acid [periplasm]
   Genes: ECUMN_0307 or ECUMN_1123 or ECUMN_1643 or ECUMN_2552